One subsystem of AGORA2 Escherichia coli ABU 83972, a genome-scale metabolic model of Escherichia coli ABU 83972, version 2.01: 86 reactions and 79 genes.

reaction | equation | compartment | EC | gene rule | PMID
2,3-Cyclic UMP 3-nucleotidohydrolase | 2,3-cyclic UMP(1-) + H2O → 3-UMP(2-) + H+ | cytosol | 3.1.4.16 | ECABU_RS24065 | -
2,3-Cyclic CMP 3-nucleotidohydrolase | 2,3-Cyclic CMP + H2O → 3-cmp + H+ | cytosol | 3.1.4.16 | ECABU_RS24065 | -
2,3-Cyclic AMP 3-nucleotidohydrolase | 2,3-Cyclic AMP + H2O → 3-AMP(2-) + H+ | cytosol | 3.1.4.16 | ECABU_RS24065 | -
2,3-Cyclic GMP 3-nucleotidohydrolase | 2,3-Cyclic GMP + H2O → 3-GMP + H+ | cytosol | 3.1.4.16 | ECABU_RS24065 | -
Adenylate Kinase | AMP + ATP ⇌ 2 ADP | cytosol | 2.7.4.3 | 655817.3.597_17.peg | -
Adentylate Kinase (GTP) | AMP + GTP ⇌ ADP + GDP | cytosol | 2.7.4.10, 2.7.4.4 | 655817.3.597_17.peg | -
Adenylate Cyclase | ATP → 3,5-cyclic AMP(1-) + Diphosphate | cytosol | 4.6.1.1 | (ECABU_RS21615 or ECABU_RS17515 or WP_000281692.1) or (WP_000281692.1 or ECABU_RS21615 or ECABU_RS17515) | -
3, 5-Cyclic-Nucleotide Phosphodiesterase | 3,5-cyclic AMP(1-) + H2O → AMP + H+ | cytosol | 3.1.4.17, 3.1.4.53 | ECABU_RS17390 | -
ADPribose Diphosphatase | ADPribose + H2O → AMP + 2 H+ + alpha-D-Ribose 5-phosphate | cytosol | 3.6.1.13 | ECABU_RS17400 or WP_000917117.1 | -
AMP nucleosidase | AMP + H2O → Adenine + alpha-D-Ribose 5-phosphate | cytosol | 3.2.2.4 | ECABU_RS11425 or WP_001060232.1 | -
adenine deaminase | Adenine + H2O + H+ → Hypoxanthine + Ammonium | cytosol | 3.5.4.2 | WP_001065677.1 or ECABU_RS20925 | -
hypoxanthine dehydrogenase | H2O + Hypoxanthine + NAD+ → H+ + NADH + Xanthine | cytosol | 1.17.1.4 | ECABU_RS15890 or ECABU_RS15895 or ECABU_RS15900 | -
Purine-Nucleoside Phosphorylase (Xanthosine) | phosphate + xanthosine ⇌ alpha-D-Ribose 1-phosphate + Xanthine | cytosol | 2.4.2.-, 2.4.2.1 | ECABU_RS25280 or ECABU_RS13820 or (WP_000283875.1 or WP_000224879.1) | -
Purine-Nucleoside Phosphorylase (Adenosine) | Adenosine + phosphate ⇌ Adenine + alpha-D-Ribose 1-phosphate | cytosol | 2.4.2.1 | ECABU_RS25280 or ECABU_RS13820 or (WP_000224879.1 or WP_000283875.1) | -
Ap4A hydrolase | P(1),P(4)-bis(5-adenosyl) tetraphosphate(4-) + H2O → 2 ADP + 2 H+ | cytosol | 3.6.1.41 | ECABU_RS00280 | -
3, 5-Bisphosphate Nucleotidase | H2O + adenosine 3,5-bismonophosphate(4-) → AMP + phosphate | cytosol | 3.1.3.7, 3.1.3.97 | ECABU_RS24070 | -
3,5-Cyclic-nucleotide 5-nucleotidohydrolase | 3,5-Cyclic nucleotide + H2O ⇌ Nucleoside 5-phosphate | cytosol | - | ECABU_RS17390 | -
ATPcytidine 5-Phosphotransferase | ATP + Cytidine → ADP + CMP + H+ | cytosol | 2.7.1.213, 2.7.1.48 | ECABU_RS12170 or WP_001295424.1 or (WP_000808349.1 or ECABU_RS15535) | -
cytidine kinase (GTP) | Cytidine + GTP → CMP + GDP + H+ | cytosol | 2.7.1.213, 2.7.1.48 | ECABU_RS12170 or WP_001295424.1 or (ECABU_RS15535 or WP_000808349.1) | -
Cytidylate Kinase (CMP) | ATP + CMP ⇌ ADP + CDP | cytosol | 2.7.4.14, 2.7.4.25 | ECABU_RS04765 or WP_000125016.1 | -
adenylate kinase (CTP) | AMP + CTP ⇌ ADP + CDP | cytosol | - | 655817.3.597_17.peg | -
Nucleoside-Diphosphate Kinase (ATP:CDP) | ATP + CDP ⇌ ADP + CTP | cytosol | 2.7.4.6 | ECABU_RS14295 or WP_000963841.1 | -
dCTP deaminase | CTP + H2O + H+ → Ammonium + UTP | cytosol | 3.5.4.13 | ECABU_RS12165 or WP_001234777.1 | -
CTP Synthase (NH3) | ATP + Ammonium + UTP → ADP + CTP + 2 H+ + phosphate | cytosol | 6.3.4.2 | ECABU_RS15425 or (WP_000207680.1 or ECABU_RS18075) | -
ribonucleoside-triphosphate reductase (CTP) | CTP + Reduced thioredoxin → dCTP + H2O + Oxidized thioredoxin | cytosol | 1.17.4.2 | ECABU_RS24175 | -
adenylate kinase (dCTP) | AMP + dCTP ⇌ ADP + dCDP | cytosol | - | 655817.3.597_17.peg | -
Cytidylate Kinase (dCMP) | ATP + dCMP ⇌ ADP + dCDP | cytosol | 2.7.4.13, 2.7.4.14, 2.7.4.25 | WP_000125016.1 or ECABU_RS04765 | -
Nucleoside-Diphosphate Kinase (ATP:dCDP) | ATP + dCDP ⇌ ADP + dCTP | cytosol | 2.7.4.6 | ECABU_RS14295 or WP_000963841.1 | -
dCTP deaminase | dCTP + H2O + H+ → dUTP + Ammonium | cytosol | 3.5.4.13 | WP_001234777.1 or ECABU_RS12165 | -
adenylate kinase (dUTP) | AMP + dUTP ⇌ ADP + dUDP | cytosol | - | 655817.3.597_17.peg | -
Nucleoside-Diphosphate Kinase (ATP:dUDP) | ATP + dUDP ⇌ ADP + dUTP | cytosol | 2.7.4.6 | ECABU_RS14295 or WP_000963841.1 | -
ATP:dUMP Phosphotransferase | ATP + dUMP ⇌ ADP + dUDP | cytosol | 3.2.1.18 | ECABU_RS20680 or WP_001295237.1 or ECABU_RS23415 | -
UTPcytidine 5-phosphotransferase | Cytidine + UTP → CMP + H+ + UDP | cytosol | 2.7.1.48 | ECABU_RS12170 or WP_001295424.1 or (WP_000808349.1 or ECABU_RS15535) | -
Nucleoside-Diphosphate Kinase (ATP:UDP) | ATP + UDP ⇌ ADP + UTP | cytosol | 2.7.4.6 | 655817.3.2943_16.peg | -
ribonucleoside-triphosphate reductase (UTP) | Reduced thioredoxin + UTP → dUTP + H2O + Oxidized thioredoxin | cytosol | 1.17.4.2 | ECABU_RS24175 | -
Uridine triphosphate:AMP phosphotransferase | AMP + UTP ⇌ ADP + UDP | cytosol | 2.7.4.10 | 655817.3.597_17.peg | -
Ribonucleoside-Diphosphate Reductase (CDP) | CDP + Reduced thioredoxin → dCDP + H2O + Oxidized thioredoxin | cytosol | 1.17.4.1 | ECABU_RS13035 or (ECABU_RS14885 and ECABU_RS14875 and ECABU_RS14880) or ECABU_RS13030 | -
Deoxyguanylate Kinase (dGMP:ATP) | ATP + dGMP ⇌ ADP + dGDP | cytosol | 2.7.4.12, 2.7.4.13, 2.7.4.8 | (ECABU_RS23415 or ECABU_RS20680 or WP_001295237.1) or (ECABU_RS23415 or ECABU_RS20680 or WP_001295237.1) | -
adenylate kinase (dGTP) | AMP + dGTP ⇌ ADP + dGDP | cytosol | - | 655817.3.597_17.peg | -
Nucleoside-Diphosphate Kinase (ATP:dGDP) | ATP + dGDP ⇌ ADP + dGTP | cytosol | 2.7.4.6 | ECABU_RS14295 or WP_000963841.1 | -
Nucleoside triphosphate tripolyhydrolase | dGTP + H2O → Deoxyguanosine + triphosphate(5-) | cytosol | 3.1.5.1 | WP_000271620.1 or WP_000057086.1 | -
adenylate kinase (Inorganic triphosphate) | AMP + triphosphate(5-) ⇌ ADP + Diphosphate | cytosol | 2.7.4.3 | WP_001313630.1 or ECABU_RS02775 | -
Deoxyuridine Kinase (ATP:Deoxyuridine) | ATP + Deoxyuridine → ADP + dUMP + H+ | cytosol | 2.7.1.145, 2.7.1.21 | (ECABU_RS07695 or WP_000068076.1) or WP_001173653.1 | -
Thymidylate Synthase | dUMP + 5,10-Methylenetetrahydrofolate → 7,8-Dihydrofolate + dTMP | cytosol | 2.1.1.45 | 655817.3.3248_20.peg | -
DTMP Kinase | ATP + dTMP → ADP + dTDP | cytosol | 2.7.4.12, 2.7.4.13, 2.7.4.9 | ECABU_RS06610 or WP_001257013.1 | -
adenylate kinase (dTTP) | AMP + dTTP ⇌ ADP + dTDP | cytosol | - | 655817.3.597_17.peg | -
Nucleoside-Diphosphate Kinase (ATP:dTDP) | ATP + dTDP ⇌ ADP + dTTP | cytosol | 2.7.4.6 | ECABU_RS14295 or WP_000963841.1 | -
Deoxyuridine Phosphorylase | Deoxyuridine + phosphate ⇌ 2-Deoxy-D-ribose 1-phosphate + uracil | cytosol | 2.4.2.1, 2.4.2.2, 2.4.2.3, 2.4.2.4 | ECABU_RS25280 or (WP_000224879.1 or WP_000283875.1) | -
guanosine-5-triphosphate,3-diphosphate diphosphatase | Guanosine 3-diphosphate 5-triphosphate + H2O → H+ + phosphate + Guanosine 3,5-bis(diphosphate) | cytosol | 3.6.1.40 | WP_000535977.1 or ECABU_RS21470 | -
guanosine-3,5-bis(diphosphate) 3-diphosphatase | H2O + Guanosine 3,5-bis(diphosphate) → GDP + Diphosphate | cytosol | 3.1.7.2 | ECABU_RS20690 or ECABU_RS15435 | -
Inosine hydrolase | H2O + Inosine → Hypoxanthine + D-ribose | cytosol | 3.2.2.8 | ECABU_RS00150 or ECABU_RS12650 or ECABU_RS00155 | -
Nucleoside-Diphosphate Kinase (ATP:GDP) | ATP + GDP ⇌ ADP + GTP | cytosol | 2.7.4.6 | ECABU_RS14295 or WP_000963841.1 | -
Nucleoside-Diphosphate Kinase (ATP:DIDP) | ATP + dIDP ⇌ ADP + dITP(4-) | cytosol | 2.7.4.6 | WP_000963841.1 | -
ATP:nucleoside-phosphate phosphotransferase | ATP + Nucleoside phosphate ⇌ ADP + Nucleoside diphosphate | cytosol | - | WP_001295237.1 or ECABU_RS20680 or ECABU_RS23415 | -
5-Nucleotidase (dAMP) | dAMP(2-) + H2O → 2-deoxyadenosine + phosphate | cytosol | 3.1.3.5, 3.1.3.89 | ECABU_RS22450 or ECABU_RS02805 or ECABU_RS22440 or ECABU_RS22435 | -
Deoxyadenosine Deaminase | 2-deoxyadenosine + H2O + H+ → Deoxyinosine + Ammonium | cytosol | 3.5.4.4 | ECABU_RS09500 or WP_000567511.1 | -
5-Nucleotidase (AMP) | AMP + H2O → Adenosine + phosphate | cytosol | 3.1.3.5 | ECABU_RS22435 or ECABU_RS22450 or ECABU_RS02805 or ECABU_RS22440 | -
Adenosine Kinase | Adenosine + ATP → ADP + AMP + H+ | cytosol | 2.7.1.20, 2.7.1.74 | WP_001269525.1 or ECABU_RS00560 | -
5-Nucleotidase (dGMP) | dGMP + H2O → Deoxyguanosine + phosphate | cytosol | 3.1.3.5, 3.1.3.89 | ECABU_RS22435 or ECABU_RS22440 or ECABU_RS02805 or ECABU_RS22450 | -
3, 5-Cyclic-Nucleotide Phosphodiesterase | 3,5-cyclic GMP(1-) + H2O → GMP + H+ | cytosol | 3.1.4.17, 3.1.4.35 | ECABU_RS17390 | -
Guanylate Kinase (GMP:ATP) | ATP + GMP ⇌ ADP + GDP | cytosol | 2.7.4.8 | (WP_001295237.1 or ECABU_RS20680 or ECABU_RS23415) or (ECABU_RS23415 or ECABU_RS20680 or WP_001295237.1) | -
guanylate kinase (GMPdATP) | dATP + GMP ⇌ dADP + GDP | cytosol | 2.7.4.8 | ECABU_RS23415 or WP_001295237.1 or ECABU_RS20680 | -
adenylate kinase (dATP) | AMP + dATP ⇌ ADP + dADP | cytosol | - | 655817.3.597_17.peg | -
Nucleoside-Diphosphate Kinase (ATP:dADP) | ATP + dADP ⇌ ADP + dATP | cytosol | 2.7.4.6 | ECABU_RS14295 or WP_000963841.1 | -
ATP:AMP Phosphotransferase Ec:2.7.4.11 | ATP + dAMP(2-) ⇌ ADP + dADP | cytosol | 2.7.4.11 | WP_001313630.1 or ECABU_RS02775 | -
GMP Reductase | GMP + 2 H+ + NADPH → IMP + NADP+ + Ammonium | cytosol | 1.7.1.7 | 655817.3.122.peg | -
Adenylosuccinate Synthase | L-aspartate + GTP + IMP → N6-(1,2-Dicarboxyethyl)-AMP + GDP + 2 H+ + phosphate | cytosol | 6.3.4.4 | 655817.3.4927.peg | -
IMP Dehydrogenase | H2O + IMP + NAD+ → H+ + NADH + Xanthosine 5-phosphate | cytosol | 1.1.1.205 | 655817.3.2929_19.peg | -
GMP Synthase | ATP + L-glutamine + H2O + Xanthosine 5-phosphate → AMP + L-glutamate + GMP + 2 H+ + Diphosphate | cytosol | 6.3.5.2 | 655817.3.2930_17.peg | -
5-Nucleotidase (GMP) | GMP + H2O → Guanosine + phosphate | cytosol | 3.1.3.5 | ECABU_RS22440 or ECABU_RS02805 or ECABU_RS22450 or ECABU_RS22435 | -
Guanosine ribohydrolase | Guanosine + H2O → Guanine + D-ribose | cytosol | 3.2.2.1 | ECABU_RS00150 or ECABU_RS12650 or ECABU_RS00155 | -
guanosine kinase | ATP + Guanosine → ADP + GMP + H+ | cytosol | 2.7.1.73 | ECABU_RS02790 | -
Guanosine Aminohydrolase | Guanosine + H2O + H+ ⇌ Ammonium + xanthosine | cytosol | 3.5.4.15 | WP_000954906.1 or ECABU_RS11950 | -
Xanthosine hydrolase | H2O + xanthosine → D-ribose + Xanthine | cytosol | 3.2.2.8 | ECABU_RS00155 or ECABU_RS00150 or ECABU_RS12650 | -
5-Nucleotidase (XMP) | H2O + Xanthosine 5-phosphate → phosphate + xanthosine | cytosol | 3.1.3.5 | ECABU_RS22450 or ECABU_RS02805 or ECABU_RS22440 or ECABU_RS22435 | -
Ribonucleoside-Diphosphate Reductase (ADP) | ADP + Reduced thioredoxin → dADP + H2O + Oxidized thioredoxin | cytosol | 1.17.4.1 | ECABU_RS13035 or (ECABU_RS14880 and ECABU_RS14885 and ECABU_RS14875) or ECABU_RS13030 | -
Ribonucleoside-Diphosphate Reductase (GDP) | GDP + Reduced thioredoxin → dGDP + H2O + Oxidized thioredoxin | cytosol | 1.17.4.1 | ECABU_RS13035 or (ECABU_RS14885 and ECABU_RS14875 and ECABU_RS14880) or ECABU_RS13030 | -
Ribonucleoside-Diphosphate Reductase (UDP) | Reduced thioredoxin + UDP → dUDP + H2O + Oxidized thioredoxin | cytosol | 1.17.4.1 | ECABU_RS13035 or (ECABU_RS14875 and ECABU_RS14885 and ECABU_RS14880) or ECABU_RS13030 | -
ribonucleoside-triphosphate reductase (ATP) | ATP + Reduced thioredoxin → dATP + H2O + Oxidized thioredoxin | cytosol | 1.17.4.2 | ECABU_RS24175 | -
ribonucleoside-triphosphate reductase (GTP) | GTP + Reduced thioredoxin → dGTP + H2O + Oxidized thioredoxin | cytosol | 1.17.4.2 | ECABU_RS24175 | -
Sulfate Adenylyltransferase | ATP + H+ + sulfate → 5-adenylyl sulfate(2-) + Diphosphate | cytosol | 2.7.7.4 | 655817.3.3145_9.peg or 655817.3.3146_10.peg | -
Adenylyl-Sulfate Kinase | 5-adenylyl sulfate(2-) + ATP → ADP + H+ + Phosphoadenosine phosphosulfate | cytosol | 2.7.1.25 | 655817.3.3144.peg | -
Thymidine Kinase (ATP:Thymidine) | ATP + Thymidine → ADP + dTMP + H+ | cytosol | 2.7.1.145, 2.7.1.21 | (WP_000068076.1 or ECABU_RS07695) or WP_001173653.1 | -
UMP Kinase | ATP + UMP ⇌ ADP + UDP | cytosol | 2.7.4.14, 2.7.4.22, 2.7.4.4 | (WP_001313630.1 or ECABU_RS02775) or (ECABU_RS23415 or ECABU_RS20680 or WP_001295237.1) | -
ITPcytidine 5-phosphotransferase | Cytidine + ITP(3-) → CMP + H+ + IDP(3-) | cytosol | 2.7.4.14 | (ECABU_RS04765 or WP_000125016.1) or (WP_000808349.1 or ECABU_RS15535) | -
Nucleoside-Diphosphate Kinase (ATP:IDP) | ATP + IDP(3-) ⇌ ADP + ITP(3-) | cytosol | 2.7.4.6 | ECABU_RS14295 or WP_000963841.1 | -

Subsystem: Nucleotide interconversion